Cardiolipin Biosynthesis CL(12:0/a-13:0/i-13:0/a-15:0) (PW268111)

Organism: Mus musculus
Category: Metabolic
Propagated by homology from PW193621

Description:
Cardiolipin (CL) is an important component of the inner mitochondrial membrane where it constitutes about 20% of the total lipid composition. It is essential for the optimal function of numerous enzymes that are involved in mitochondrial energy metabolism (Wikipedia). Cardiolipin biosynthesis occurs mainly in the mitochondria, but there also exists an alternative synthesis route for CDP-diacylglycerol that takes place in the endoplasmic reticulum. This second route may supplement this pathway. All membrane-localized enzymes are coloured dark green in the image. First, dihydroxyacetone phosphate (or glycerone phosphate) from glycolysis is used by the cytosolic enzyme glycerol-3-phosphate dehydrogenase [NAD(+)] to synthesize sn-glycerol 3-phosphate. Second, the mitochondrial outer membrane enzyme glycerol-3-phosphate acyltransferase esterifies an acyl-group to the sn-1 position of sn-glycerol 3-phosphate to form 1-acyl-sn-glycerol 3-phosphate (lysophosphatidic acid or LPA). Third, the enzyme 1-acyl-sn-glycerol-3-phosphate acyltransferase converts LPA into phosphatidic acid (PA or 1,2-diacyl-sn-glycerol 3-phosphate) by esterifying an acyl-group to the sn-2 position of the glycerol backbone. PA is then transferred to the inner mitochondrial membrane to continue cardiolipin synthesis. Fourth, magnesium-dependent phosphatidate cytidylyltransferase catalyzes the conversion of PA into CDP-diacylglycerol. Fifth, CDP-diacylglycerol--glycerol-3-phosphate 3-phosphatidyltransferase synthesizes phosphatidylglycerophosphate (PGP). Sixth, phosphatidylglycerophosphatase and protein-tyrosine phosphatase dephosphorylates PGP to form phosphatidylglycerol (PG). Last, cardiolipin synthase catalyzes the synthesis of cardiolipin by transferring a phosphatidyl group from a second CDP-diacylglycerol to PG. It requires a divalent metal cation cofactor.

Proteins:
Glycerol-3-phosphate dehydrogenase [NAD(+)], cytoplasmic (Gpd1, P13707); Glycerol-3-phosphate dehydrogenase [NAD(+)], cytoplasmic (Gpd1, Q5DTS5); 1-Acyl-sn-glycerol-3-phosphate acyltransferase epsilon (Agpat5, Q9D1E8); 1-acyl-sn-glycerol-3-phosphate acyltransferase epsilon (Agpat5, Q8CGN6); Phosphatidate cytidylyltransferase 2 (Cds2, Q99L43); Phosphatidate cytidylyltransferase 2 (Cds2, Q6NSU1); CDP-diacylglycerol--glycerol-3-phosphate 3-phosphatidyltransferase, mitochondrial (Pgs1, Q8BHF7); CDP-diacylglycerol--glycerol-3-phosphate 3-phosphatidyltransferase, mitochondrial (Pgs1, Q8R4R7); Phosphatidylglycerophosphatase and protein-tyrosine phosphatase 1 (Ptpmt1, Q66GT5); Phosphatidylglycerophosphatase and protein-tyrosine phosphatase 1 (Ptpmt1, Q9D622); Glycerol-3-phosphate acyltransferase; Cardiolipin synthase

Genes in the diagram:
Gpam, Crls1

Metabolites:
Anteisotridecanoyl-CoA; CDP-DG(i-13:0/a-15:0); Coenzyme A; Cytidine monophosphate; Cytidine triphosphate; Dihydroxyacetone phosphate; Glycerol 3-phosphate; Hydrogen Ion; Lauroyl-CoA; LysoPA(12:0/0:0); NAD; NADH; PG(16:0/16:0); Phosphate; Pyrophosphate; Water

Reactions among these elements:
1. Dihydroxyacetone phosphate + NADH => Glycerol 3-phosphate + NAD; catalyst: Glycerol-3-phosphate dehydrogenase [NAD(+)], cytoplasmic (Gpd1)
2. Lauroyl-CoA + Glycerol 3-phosphate => Coenzyme A + LysoPA(12:0/0:0); catalyst: Glycerol-3-phosphate acyltransferase (Gpam), glycerol-3-phosphate acyltransferase